Histidine metabolism in Escherichia coli 2862600
Subsystem of AGORA2 Escherichia coli 2862600, a genome-scale metabolic model of Escherichia coli 2862600, version 2.01. It holds 16 reactions and 18 genes.

1. ATP phosphoribosyltransferase, EC 2.4.2.17
   ATP + 5-Phospho-alpha-D-ribose 1-diphosphate -> Diphosphate + 1-(5-Phosphoribosyl)-ATP  (cytosol)
   Genes: 1116024.3.2356_1.peg
   MetaNetX MNXR68424

2. phosphoribosyl-ATP pyrophosphatase, EC 3.6.1.31
   H2O + 1-(5-Phosphoribosyl)-ATP -> H+ + Diphosphate + 1-(5-Phosphoribosyl)-AMP  (cytosol)
   Genes: 1116024.3.2363_5_4.peg
   MetaNetX MNXR4426

3. phosphoribosyl-AMP cyclohydrolase, EC 3.5.4.19
   H2O + 1-(5-Phosphoribosyl)-AMP -> 1-(5-Phosphoribosyl)-5-[(5-phosphoribosylamino)methylideneamino]imidazole-4-carboxamide  (cytosol)
   Genes: 1116024.3.2363_5_4.peg
   MetaNetX MNXR4424

4. 1-(5-phosphoribosyl)-5-[(5-phosphoribosylamino)methylideneamino)imidazole-4-carboxamide isomerase, EC 5.3.1.16
   1-(5-Phosphoribosyl)-5-[(5-phosphoribosylamino)methylideneamino]imidazole-4-carboxamide <-> 5-[(5-phospho-1-deoxyribulos-1-ylamino)methylideneamino]-1-(5-phosphoribosyl)imidazole-4-carboxamide  (cytosol)
   Genes: 1116024.3.2361_6.peg
   MetaNetX MNXR4439

5. Imidazole-glycerol-3-phosphate synthase, EC 2.4.2.-
   L-glutamine + 5-[(5-phospho-1-deoxyribulos-1-ylamino)methylideneamino]-1-(5-phosphoribosyl)imidazole-4-carboxamide -> 5-Amino-1-(5-Phospho-D-ribosyl)imidazole-4-carboxamide + D-erythro-1-(Imidazol-4-yl)glycerol 3-phosphate + L-glutamate + H+  (cytosol)
   Genes: 1116024.3.2360_7.peg
   MetaNetX MNXR31741

6. imidazoleglycerol-phosphate dehydratase, EC 4.2.1.19
   D-erythro-1-(Imidazol-4-yl)glycerol 3-phosphate -> H2O + 3-(Imidazol-4-yl)-2-oxopropyl phosphate  (cytosol)
   Genes: 1116024.3.2359_11_8.peg
   MetaNetX MNXR3090

7. Histidinol-phosphate aminotransferase (EC 2.6.1.9)
   2-Oxoglutarate + L-Histidinol phosphate <-> L-glutamate + 3-(Imidazol-4-yl)-2-oxopropyl phosphate  (cytosol)
   Genes: 1116024.3.2358_9.peg
   MetaNetX MNXR31722

8. formimidoylglutamase, EC 3.5.3.8
   N-Formimidoyl-L-glutamate + H2O + H+ -> Formamide + L-glutamate  (cytosol)
   Genes: EC2862600_RS23260
   MetaNetX MNXR33152

9. histidinol-phosphatase, EC 3.1.3.15
   H2O + L-Histidinol phosphate -> L-Histidinol + phosphate  (cytosol)
   Genes: 1116024.3.2359_11_8.peg
   MetaNetX MNXR2969

10. histidinol dehydrogenase, EC 1.1.1.23
   H2O + L-Histidinol + 2 NAD+ -> 3 H+ + L-histidine + 2 NADH  (cytosol)
   Genes: 1116024.3.2357_15.peg
   MetaNetX MNXR2968

11. Histidine Decarboxylase, EC 4.1.1.22, 4.1.1.28
   H+ + L-histidine -> CO2 + Histamine  (cytosol)
   Genes: WP_001005579.1 or EC2862600_RS23060
   Rhea 20843; KEGG R01167; MetaNetX MNXR100581

12. L-histidinol:NAD+ oxidoreductase
   L-Histidinol + NAD+ <-> H+ + L-Histidinal + NADH  (cytosol)
   Genes: (EC2862600_RS11995 or WP_001400564.1) or (WP_001400564.1 or EC2862600_RS11995)
   MetaNetX MNXR58251

13. L-histidinal:NAD+ oxidoreductase
   H2O + L-Histidinal + NAD+ -> 2 H+ + L-histidine + NADH  (cytosol)
   Genes: (WP_001400564.1 or EC2862600_RS11995) or (EC2862600_RS11995 or WP_001400564.1)
   MetaNetX MNXR59227

14. Imidazole Acetaldeyde Dehydrogenase, EC 1.2.1.3
   H2O + imidazole-4-acetaldehyde + NAD+ -> 2 H+ + imidazol-4-ylacetate + NADH  (cytosol)
   Genes: WP_001400308.1 or WP_000183976.1 or WP_000153502.1 or WP_000138627.1
   Rhea 31062; KEGG R04065; MetaNetX MNXR95745

15. iad[c] amidohydrolase, EC 3.5.1.4
   H2O + Indole-3-acetamide -> indole-3-acetate + Ammonium  (cytosol)
   Genes: EC2862600_RS02445
   MetaNetX MNXR81679

16. N-Formyl-L-aspartate amidohydrolase
   H2O + N-Formyl-L-aspartate <-> L-aspartate + Formate  (cytosol)
   Genes: EC2862600_RS10490

Genes: 1116024.3.2356_1.peg, EC2862600_RS23260, WP_001005579.1, EC2862600_RS23060, 1116024.3.2357_15.peg, EC2862600_RS11995, WP_001400564.1, 1116024.3.2359_11_8.peg, 1116024.3.2358_9.peg, 1116024.3.2360_7.peg, WP_001400308.1, WP_000183976.1, WP_000153502.1, WP_000138627.1, EC2862600_RS02445, EC2862600_RS10490, 1116024.3.2363_5_4.peg, 1116024.3.2361_6.peg